One subsystem of JB_bin_12_pep (JianfengLiu1/Biohydrogen_GEMs_iMeta), a genome-scale metabolic model of an organism or community that the file does not name: 6 reactions and 3 genes.
The model file names no subsystems; reactions are grouped by the subsystem or pathway that their identifiers have in BiGG, VMH, KEGG or MetaCyc, so a group may be only a fragment of its pathway.

1. Beta-fructofuranosidase
   H2O + Alpha,alpha'-Trehalose 6-phosphate ⇌ D-Fructose + D-Glucose 6-phosphate  (cytosol)
   Genes: JB_bin_12_GM000631

2. Maltose 6  phosphate glucosidase, EC 3.2.1.122
   H2O + Maltose 6'-phosphate ⇌ D-Glucose 6-phosphate + D-Glucose  (cytosol)
   Genes: JB_bin_12_GM000631

3. Alpha glucosidase, EC 3.2.1.20
   H2O + Maltose → 2 D-Glucose  (cytosol)
   Genes: JB_bin_12_GM000771

4. Maltose phosphorylase, EC 2.4.1.8
   Maltose + Phosphate → Beta D Glucose 1 phosphate + D-Glucose  (cytosol)

5. 1 4 alpha glucan branching enzyme  glyg4n   bglyg4n
   Glycogen 4 units linear glucan → Branching glycogen 4 units  (cytosol)
   Genes: JB_bin_12_GM000959

6. Glycogen debranching enzyme  bglyg4n   glyg4n
   Branching glycogen 4 units → Glycogen 4 units linear glucan  (cytosol)

Subsystem: Starch and sucrose metabolism